Results_151012_ethanol_0.25_iMM904_NADcorrected_1127_FTHFLm (tlawrence3/Tasmanian-Devil): Methionine Metabolism
Organism: Saccharomyces cerevisiae S288C
5 reactions and 4 genes.
The model file names no subsystems; reactions are grouped by the subsystem or pathway that their identifiers have in BiGG, VMH, KEGG or MetaCyc, so a group may be only a fragment of its pathway.

1. Adenosylhomocysteinase, EC 3.3.1.1
   S Adenosyl L homocysteine + H2O => Adenosine + L_Homocysteine  (cytosol)
   Genes: SAH1 [YER043C]

2. Methionine synthase, EC 2.1.1.13
   5_Methyltetrahydrofolate + L_Homocysteine => H + L_Methionine + 5 6 7 8 Tetrahydrofolate  (cytosol)
   Genes: MET6 [YER091C]

3. O-succinylhomoserine lyase (L-cysteine), EC 2.5.1.48
   L_Cysteine + O Succinyl L homoserine => L_Cystathionine + H + Succinate  (cytosol)

4. Cystathionine b-lyase, EC 4.4.1.8
   L_Cystathionine + H2O => L_Homocysteine + Ammonium + Pyruvate  (cytosol)
   Genes: IRC7 [YFR055W]

5. O succinylhomoserine lyase  elimination   reversible, EC 2.5.1.48, 4.2.99.9, 4.3.1
   H2O + O Succinyl L homoserine <=> 2_Oxobutanoate + H + Ammonium + Succinate  (cytosol)
   Genes: YML082W

Genes: SAH1, IRC7, MET6, YML082W